Propanoate metabolism in Acinetobacter baumannii strain 470.3106
Subsystem of iCN718 strain model 470.3106, a genome-scale metabolic model of Acinetobacter baumannii strain 470.3106. It holds 10 reactions and 23 genes.

1. 3-Hydroxypropionyl-CoA hydro-lyase, EC 4.2.1.116, 4.2.1.17
   3-Hydroxypropionyl-CoA <-> H2O + Propenoyl-CoA  (cytosol)
   Genes: ABAYE0482 or ABAYE0915 or ABAYE2065 or ABAYE2290 or ABAYE2304 or ABAYE2311 or ABAYE2369 or ABAYE2370 or ABAYE2852 or ABAYE3186 or ABAYE3763 or ABAYE3764 or ABAYE3470

2. PPDH
   FAD + Propanoyl-CoA <-> FADH2 + Propenoyl-CoA  (cytosol)
   Genes: ABAYE1296 or ABAYE3768

3. FACT
   2-Oxobutanoate + CoA <-> Formate + 2 Propanoyl-CoA  (cytosol)

4. Phosphate acetyltransferase, EC 2.3.1.222, 2.3.1.8
   Phosphate + Propanoyl-CoA <-> CoA + Propanoyl phosphate  (cytosol)
   Genes: ABAYE1138 or ABAYE3283

5. Propionate kinase, EC 2.7.2.15
   ADP C10H12N5O10P2 + Propanoyl phosphate <-> ATP C10H12N5O13P3 + Propionate (n-C3:0)  (cytosol)
   Genes: ABAYE3282

6. APAT_1
   ATP C10H12N5O13P3 + Propionate (n-C3:0) <-> Propionyladenylate + Diphosphate  (cytosol)
   Genes: ABAYE0179 or ABAYE1413 or ABAYE3766

7. PACPT_1
   CoA + Propionyladenylate <-> AMP C10H12N5O7P + H+ + Propanoyl-CoA  (cytosol)
   Genes: ABAYE0179 or ABAYE1413 or ABAYE3766

8. 2-methylcitrate synthase, EC 2.3.3.5
   H2O + Oxaloacetate + Propanoyl-CoA -> 2-Methylcitrate + CoA + H+  (cytosol)
   Genes: ABAYE3792

9. Propionyl-CoA carboxylase, EC 6.4.1.3
   ATP C10H12N5O13P3 + Bicarbonate + Propanoyl-CoA <-> ADP C10H12N5O10P2 + H+ + (S)-Methylmalonyl-CoA + Phosphate  (cytosol)
   Genes: ABAYE0480

10. (S)-Methylmalonate semialdehyde:NAD+ oxidoreductase (CoA-propanoylating), EC 1.2.1.27
   CoA + (S)-Methylmalonate semialdehyde + NAD+ -> CO2 + NADH + Propanoyl-CoA  (cytosol)
   Genes: ABAYE1296 or ABAYE3768

Genes: ABAYE0482, ABAYE0915, ABAYE2065, ABAYE2290, ABAYE2304, ABAYE2311, ABAYE2369, ABAYE2370, ABAYE2852, ABAYE3186, ABAYE3763, ABAYE3764, ABAYE3470, ABAYE3282, ABAYE1138, ABAYE3283, ABAYE3792, ABAYE0480, ABAYE1296, ABAYE3768, ABAYE0179, ABAYE1413, ABAYE3766